# Cardiolipin Biosynthesis CL(22:5(7Z,10Z,13Z,16Z,19Z)/18:4(6Z,9Z,12Z,15Z)/20:2(11Z,14Z)/18:0) (SMP0708982)

Organism: Rattus norvegicus
Category: Metabolite Pathway / Metabolic

## Summary
Cardiolipin (CL) is an important component of the inner mitochondrial membrane where it constitutes about 20% of the total lipid composition. It is essential for the optimal function of numerous enzymes that are involved in mitochondrial energy metabolism (Wikipedia). Cardiolipin biosynthesis occurs mainly in the mitochondria, but there also exists an alternative synthesis route for CDP-diacylglycerol that takes place in the endoplasmic reticulum. This second route may supplement this pathway. All membrane-localized enzymes are coloured dark green in the image. First, dihydroxyacetone phosphate (or glycerone phosphate) from glycolysis is used by the cytosolic enzyme glycerol-3-phosphate dehydrogenase [NAD(+)] to synthesize sn-glycerol 3-phosphate. Second, the mitochondrial outer membrane enzyme glycerol-3-phosphate acyltransferase esterifies an acyl-group to the sn-1 position of sn-glycerol 3-phosphate to form 1-acyl-sn-glycerol 3-phosphate (lysophosphatidic acid or LPA). Third, the enzyme 1-acyl-sn-glycerol-3-phosphate acyltransferase converts LPA into phosphatidic acid (PA or 1,2-diacyl-sn-glycerol 3-phosphate) by esterifying an acyl-group to the sn-2 position of the glycerol backbone. PA is then transferred to the inner mitochondrial membrane to continue cardiolipin synthesis. Fourth, magnesium-dependent phosphatidate cytidylyltransferase catalyzes the conversion of PA into CDP-diacylglycerol. Fifth, CDP-diacylglycerol--glycerol-3-phosphate 3-phosphatidyltransferase synthesizes phosphatidylglycerophosphate (PGP). Sixth, phosphatidylglycerophosphatase and protein-tyrosine phosphatase dephosphorylates PGP to form phosphatidylglycerol (PG). Last, cardiolipin synthase catalyzes the synthesis of cardiolipin by transferring a phosphatidyl group from a second CDP-diacylglycerol to PG. It requires a divalent metal cation cofactor.

## References
PMID 15057822, PMID 22673903, PMID 15489334, PMID 15632090